KBase model GCF_000185805.1: Exchange and demand reactions
Organism: Thermovibrio ammonificans HB-1
56 reactions.

Boundary reactions, extracellular space, leaves the system: CO2; Gly-Gln; Vitamin B12r; Gly-Tyr; Gly-Phe; Menaquinone 8; ala-L-asp-L; Gly-Leu; Gly-Cys; ala-L-glu-L; Hg2+; gly-glu-L; met-L-ala-L; ocdca; 2-Demethylmenaquinol 8; HYXN; Ala-His; Palmitate; Gly-Met; Cys-Gly; ala-L-Thr-L; Menaquinol 8; Ala-Gln; Cd2+; Cbl; L-alanylglycine; Myristic acid; Ala-Leu; gly-pro-L; L-Glutamate; gly-asp-L; gly-asn-L; Vitamin B12; Pb; 2-Demethylmenaquinone 8.

Boundary reactions, extracellular space, both ways: Fe2+; Co2+; Mg; Cl-; Mn2+; Zn2+; fe3; D-Glucose; NH3; Na+; Phosphate; Ca2+; K+; O2; H+; H2O; Cu2+; Sulfate.

Boundary reactions, cytosol, leaves the system: glycogen(n-1); S-Adenosyl-4-methylthio-2-oxobutanoate; Biomass.